# Carbon metabolism - Halanaeroarchaeum sulfurireducens M27-SA2
KEGG pathway hsf01200
Organism: Halanaeroarchaeum sulfurireducens M27-SA2 (Prokaryotes > Archaea > Methanobacteriota > Halanaeroarchaeum)
Derived from the reference map by orthology, which does not show that the pathway is active here.
Class: Pathway map

Carbon metabolism is the most basic aspect of life. This map presents an overall view of central carbon metabolism, where the number of carbons is shown for each compound denoted by a circle, excluding a cofactor (CoA, CoM, THF, or THMPT) that is replaced by an asterisk. The map contains carbon utilization pathways of glycolysis (map00010), pentose phosphate pathway (map00030), and citrate cycle (map00020), and six known carbon fixation pathways (map00710 and map00720) as well as some pathways of methane metabolism (map00680). The six carbon fixation pathways are: (1) reductive pentose phosphate cycle (Calvin cycle) in plants and cyanobacteria that perform oxygenic photosynthesis, (2) reductive citrate cycle in photosynthetic green sulfur bacteria and some chemolithoautotrophs, (3) 3-hydroxypropionate bi-cycle in photosynthetic green nonsulfur bacteria, two variants of 4-hydroxybutyrate pathways in Crenarchaeota called (4) hydroxypropionate-hydroxybutyrate cycle and (5) dicarboxylate-hydroxybutyrate cycle, and (6) reductive acetyl-CoA pathway in methanogenic bacteria.

## Citrate cycle (TCA cycle, Krebs cycle) (module M00009, complete in this genome)
Step 1: Acetyl-CoA + Oxaloacetate <=> Citrate. Citrate + CoA <=> Acetyl-CoA + H2O + Oxaloacetate (R00351, EC 2.3.3.1). Catalysed by citrate synthase: gltA2 (HLASA_0233), citZ (HLASA_1088).
Step 2: Citrate => Isocitrate. Citrate <=> cis-Aconitate + H2O (R01325, EC 4.2.1.3). Catalysed by aconitate hydratase A / 2-methylisocitrate dehydratase: acnA (HLASA_0248). Then: Isocitrate <=> cis-Aconitate + H2O (R01900, EC 4.2.1.3). Catalysed by aconitate hydratase A / 2-methylisocitrate dehydratase: acnA. Alternatively: Citrate <=> Isocitrate (R01324, EC 4.2.1.3). Catalysed by aconitate hydratase A / 2-methylisocitrate dehydratase: acnA.
Step 3: Isocitrate => 2-Oxoglutarate. Isocitrate + NADP+ <=> Oxalosuccinate + NADPH + H+ (R01899, EC 1.1.1.42). Catalysed by isocitrate dehydrogenase: icd (HLASA_1907). Then: Oxalosuccinate <=> 2-Oxoglutarate + CO2 (R00268, EC 1.1.1.42). Catalysed by isocitrate dehydrogenase: icd. Alternatively: Isocitrate + NADP+ <=> 2-Oxoglutarate + CO2 + NADPH + H+ (R00267, EC 1.1.1.42). Catalysed by isocitrate dehydrogenase: icd.
Step 4: 2-Oxoglutarate + Enzyme N6-(lipoyl)lysine => [Dihydrolipoyllysine-residue succinyltransferase] S-succinyldihydrolipoyllysine. Reaction R00621 then R03316 or R01700. No gene is listed for this step.
Step 5: [Dihydrolipoyllysine-residue succinyltransferase] S-succinyldihydrolipoyllysine => Succinyl-CoA + Enzyme N6-(dihydrolipoyl)lysine. Reaction R02570. No gene is listed for this step.
Step 6: Enzyme N6-(dihydrolipoyl)lysine => Enzyme N6-(lipoyl)lysine. Enzyme N6-(dihydrolipoyl)lysine + NAD+ <=> Enzyme N6-(lipoyl)lysine + NADH + H+ (R07618, EC 1.8.1.4). Catalysed by dihydrolipoyl dehydrogenase: lpdA2 (HLASA_2067).
Alternative to steps 4-5: 2-Oxoglutarate <=> Succinyl-CoA. 2 Reduced ferredoxin + Succinyl-CoA + CO2 + 2 H+ <=> 2 Oxidized ferredoxin + 2-Oxoglutarate + CoA (R01197, EC 1.2.7.11, 1.2.7.3). Catalysed by 2-oxoglutarate/2-oxoacid ferredoxin oxidoreductase subunit alpha: porA2 (HLASA_0745); 2-oxoglutarate/2-oxoacid ferredoxin oxidoreductase subunit beta: porB2 (HLASA_0744).
Step 7: Succinyl-CoA <=> Succinate. ATP + Succinate + CoA <=> ADP + Orthophosphate + Succinyl-CoA (R00405, EC 6.2.1.5). Catalysed by succinyl-CoA synthetase alpha subunit: sucD (HLASA_1687); succinyl-CoA synthetase beta subunit: sucC (HLASA_1686). Alternatively: Succinyl-CoA + Acetate <=> Acetyl-CoA + Succinate (R10343, EC 2.8.3.18). Catalysed by succinyl-CoA:acetate CoA-transferase: HLASA_2120.
Step 8: Succinate <=> Fumarate. Quinone + Succinate <=> Hydroquinone + Fumarate (R02164, EC 1.3.5.1). Catalysed by succinate dehydrogenase flavoprotein subunit: sdhA (HLASA_1566); succinate dehydrogenase iron-sulfur subunit: sdhB (HLASA_1565); succinate dehydrogenase cytochrome b subunit: sdhC (HLASA_1563); succinate dehydrogenase membrane anchor subunit: sdhD (HLASA_1564).
Step 9: Fumarate <=> (S)-Malate. (S)-Malate <=> Fumarate + H2O (R01082, EC 4.2.1.2). Catalysed by fumarate hydratase, class II: fumC (HLASA_1077).
Step 10: (S)-Malate <=> Oxaloacetate. (S)-Malate + NAD+ <=> Oxaloacetate + NADH + H+ (R00342, EC 1.1.1.37). Catalysed by malate dehydrogenase: mdhA (HLASA_0041).

## Glycolysis, core module involving three-carbon compounds (module M00002, complete in this genome)
Step 1: Glycerone phosphate <=> D-Glyceraldehyde 3-phosphate. D-Glyceraldehyde 3-phosphate <=> Glycerone phosphate (R01015, EC 5.3.1.1). Catalysed by triosephosphate isomerase (TIM): tpiA (HLASA_1539).
Step 2: D-Glyceraldehyde 3-phosphate <=> 3-Phospho-D-glyceroyl phosphate. D-Glyceraldehyde 3-phosphate + Orthophosphate + NAD+ <=> 3-Phospho-D-glyceroyl phosphate + NADH + H+ (R01061, EC 1.2.1.59). Catalysed by glyceraldehyde-3-phosphate dehydrogenase (NAD(P)+) (phosphorylating): gapB (HLASA_0349). Alternatively: D-Glyceraldehyde 3-phosphate + Orthophosphate + NADP+ <=> 3-Phospho-D-glyceroyl phosphate + NADPH + H+ (R01063, EC 1.2.1.59). Catalysed by glyceraldehyde-3-phosphate dehydrogenase (NAD(P)+) (phosphorylating): gapB.
Step 3: 3-Phospho-D-glyceroyl phosphate <=> 3-Phospho-D-glycerate. ATP + 3-Phospho-D-glycerate <=> ADP + 3-Phospho-D-glyceroyl phosphate (R01512, EC 2.7.2.3). Catalysed by phosphoglycerate kinase: pgk (HLASA_1617).
Step 4: 3-Phospho-D-glycerate <=> 2-Phospho-D-glycerate. 2-Phospho-D-glycerate <=> 3-Phospho-D-glycerate (R01518, EC 5.4.2.12). Catalysed by 2,3-bisphosphoglycerate-independent phosphoglycerate mutase: gpmI (HLASA_1912).
Step 5: 2-Phospho-D-glycerate <=> Phosphoenolpyruvate. 2-Phospho-D-glycerate <=> Phosphoenolpyruvate + H2O (R00658, EC 4.2.1.11). Catalysed by enolase 1/2/3: eno (HLASA_1442).
Step 6: Phosphoenolpyruvate => Pyruvate. ATP + Pyruvate <=> ADP + Phosphoenolpyruvate (R00200, EC 2.7.1.40). Catalysed by pyruvate kinase: pykF (HLASA_0635).

## Glyoxylate cycle (module M00012, complete in this genome)
Step 1: Acetyl-CoA + Oxaloacetate <=> Citrate. Reaction R00351 (gltA2, citZ), as in step 1 of module M00009.
Step 2: Citrate => cis-Aconitate. Reaction R01325 (acnA), as in step 2 of module M00009.
Step 3: cis-Aconitate => Isocitrate. Reaction R01900 (acnA), as in step 2 of module M00009.
Step 4: Isocitrate => Glyoxylate. Isocitrate <=> Succinate + Glyoxylate (R00479, EC 4.1.3.1). Catalysed by isocitrate/methylisocitrate lyase: aceA (HLASA_1992).
Step 5: Acetyl-CoA + Glyoxylate => (S)-Malate. L-Malyl-CoA <=> Acetyl-CoA + Glyoxylate (R00473, EC 4.1.3.24). Catalysed by bifunctional (S)-malyl-CoA lyase/thioesterase: aceB (HLASA_1993). Then: L-Malyl-CoA + H2O <=> (S)-Malate + CoA (R10612, EC 3.1.2.30). Catalysed by bifunctional (S)-malyl-CoA lyase/thioesterase: aceB.
Step 6: (S)-Malate <=> Oxaloacetate. Reaction R00342 (mdhA), as in step 10 of module M00009.

## Glycine cleavage system (module M00621, complete in this genome)
Step 1: Glycine + Lipoylprotein <=> [Protein]-S8-aminomethyldihydrolipoyllysine + CO2 (R03425, EC 1.4.4.2). Catalysed by glycine cleavage system P protein (glycine dehydrogenase) subunit 1: gcvP1 (HLASA_1695); glycine cleavage system P protein (glycine dehydrogenase) subunit 2: gcvP2 (HLASA_1694).
Step 2: [Protein]-S8-aminomethyldihydrolipoyllysine + Tetrahydrofolate <=> Dihydrolipoylprotein + 5,10-Methylenetetrahydrofolate + Ammonia (R04125, EC 2.1.2.10). Catalysed by glycine cleavage system T protein (aminomethyltransferase): gcvT (HLASA_1697).
Step 3: Dihydrolipoylprotein => Lipoylprotein. Dihydrolipoylprotein + NAD+ <=> Lipoylprotein + NADH + H+ (R03815, EC 1.8.1.4). Catalysed by dihydrolipoyl dehydrogenase: lpdA2.
Step 4: From the substrate of step 2: Glycine + Tetrahydrofolate => Ammonia + 5,10-Methylenetetrahydrofolate. Glycine + Tetrahydrofolate + NAD+ <=> 5,10-Methylenetetrahydrofolate + Ammonia + CO2 + NADH + H+ (R01221, EC 1.4.1.27). Catalysed by glycine cleavage system P protein (glycine dehydrogenase) subunit 1: gcvP1; glycine cleavage system P protein (glycine dehydrogenase) subunit 2: gcvP2; dihydrolipoyl dehydrogenase: lpdA2; glycine cleavage system T protein (aminomethyltransferase): gcvT; glycine cleavage system H protein: gcvH (HLASA_1696).

## Cysteine biosynthesis, serine => cysteine (module M00021, complete in this genome)
Step 1: L-Serine => O-Acetyl-L-serine. L-Serine + Acetyl-CoA <=> O-Acetyl-L-serine + CoA (R00586, EC 2.3.1.30). Catalysed by serine O-acetyltransferase: cysE (HLASA_1278).
Step 2: O-Acetyl-L-serine + Hydrogen sulfide => L-Cysteine. O-Acetyl-L-serine + Hydrogen sulfide <=> L-Cysteine + Acetate (R00897, EC 2.5.1.47). Catalysed by cysteine synthase: cysK (HLASA_1279).

## Glycolysis (Embden-Meyerhof pathway), glucose => pyruvate (module M00001, partly present)
Step 1: alpha-D-Glucose => alpha-D-Glucose 6-phosphate. Reaction R01786 or R02189 or R09085. No gene is listed for this step.
Step 2: alpha-D-Glucose 6-phosphate <=> D-Fructose 6-phosphate (R13199, EC 5.3.1.9). Catalysed by glucose-6-phosphate isomerase: pgi (HLASA_0179).
Step 3: D-Fructose 6-phosphate => D-Fructose 1,6-bisphosphate. Reaction R00756 or R05805. No gene is listed for this step.
Step 4: D-Fructose 1,6-bisphosphate <=> Glycerone phosphate + D-Glyceraldehyde 3-phosphate (R01068, EC 4.1.2.13). Catalysed by fructose-bisphosphate aldolase, class I: fba2 (HLASA_1209); fructose-bisphosphate aldolase / 2-amino-3,7-dideoxy-D-threo-hept-6-ulosonate synthase: fba1 (HLASA_0619).
Step 5: Glycerone phosphate <=> D-Glyceraldehyde 3-phosphate. Reaction R01015 (tpiA), as in step 1 of module M00002.
Step 6: D-Glyceraldehyde 3-phosphate <=> 3-Phospho-D-glyceroyl phosphate. Reaction R01061 (gapB), as in step 2 of module M00002. Alternatively: Reaction R01063 (gapB), as in step 2 of module M00002.
Step 7: 3-Phospho-D-glyceroyl phosphate <=> 3-Phospho-D-glycerate. Reaction R01512 (pgk), as in step 3 of module M00002.
Step 8: 3-Phospho-D-glycerate <=> 2-Phospho-D-glycerate. Reaction R01518 (gpmI), as in step 4 of module M00002.
Step 9: 2-Phospho-D-glycerate <=> Phosphoenolpyruvate. Reaction R00658 (eno), as in step 5 of module M00002.
Step 10: Phosphoenolpyruvate => Pyruvate. Reaction R00200 (pykF), as in step 6 of module M00002.

## Reductive pentose phosphate cycle (Calvin cycle) (module M00165, partly present)
Step 1: CO2 + D-Ribulose 1,5-bisphosphate => 3-Phospho-D-glycerate. D-Ribulose 1,5-bisphosphate + CO2 + H2O <=> 2 3-Phospho-D-glycerate (R00024, EC 4.1.1.39). Catalysed by ribulose-bisphosphate carboxylase large chain: rbcL (HLASA_1207).
Step 2: 3-Phospho-D-glycerate <=> 3-Phospho-D-glyceroyl phosphate. Reaction R01512 (pgk), as in step 3 of module M00002.
Step 3: 3-Phospho-D-glyceroyl phosphate <=> D-Glyceraldehyde 3-phosphate. Reaction R01061 (gapB), as in step 2 of module M00002. Alternatively: Reaction R01063 (gapB), as in step 2 of module M00002.
Step 4: D-Glyceraldehyde 3-phosphate <=> Glycerone phosphate. Reaction R01015 (tpiA), as in step 1 of module M00002.
Step 5: D-Glyceraldehyde 3-phosphate + Glycerone phosphate <=> D-Fructose 1,6-bisphosphate. Reaction R01068 (fba2, fba1), as in step 4 of module M00001.
Step 6: D-Fructose 1,6-bisphosphate => D-Fructose 6-phosphate. D-Fructose 1,6-bisphosphate + H2O <=> D-Fructose 6-phosphate + Orthophosphate (R00762, EC 3.1.3.11). Catalysed by fructose-1,6-bisphosphatase I: fbp (HLASA_1208).
Step 7: D-Fructose 6-phosphate + D-Glyceraldehyde 3-phosphate <=> D-Erythrose 4-phosphate + D-Xylulose 5-phosphate. Reaction R01067. No gene is listed for this step.
Step 8: D-Erythrose 4-phosphate + Glycerone phosphate => Sedoheptulose 1,7-bisphosphate. Sedoheptulose 1,7-bisphosphate <=> Glycerone phosphate + D-Erythrose 4-phosphate (R01829, EC 4.1.2.13). Catalysed by fructose-bisphosphate aldolase, class I: fba2.
Step 9: From the product of step 7: D-Erythrose 4-phosphate + D-Fructose 6-phosphate <=> Sedoheptulose 7-phosphate + D-Glyceraldehyde 3-phosphate. Reaction R08575. No gene is listed for this step.
Step 10: From the product of step 8: Sedoheptulose 1,7-bisphosphate => Sedoheptulose 7-phosphate. Reaction R01845. No gene is listed for this step.
Step 11: Sedoheptulose 7-phosphate + D-Glyceraldehyde 3-phosphate <=> D-Ribose 5-phosphate + D-Xylulose 5-phosphate. Reaction R01641. No gene is listed for this step.
Step 12: D-Ribose 5-phosphate <=> D-Ribulose 5-phosphate (R01056, EC 5.3.1.6). Catalysed by ribose 5-phosphate isomerase A: rpiA (HLASA_2110).
Step 13: From the product of step 11: D-Xylulose 5-phosphate <=> D-Ribulose 5-phosphate. Reaction R01529. No gene is listed for this step.
Step 14: D-Ribulose 5-phosphate => D-Ribulose 1,5-bisphosphate. Reaction R01523. No gene is listed for this step.

## Reductive citrate cycle (Arnon-Buchanan cycle) (module M00173, partly present)
Step 1: Acetyl-CoA <=> Pyruvate. 2 Reduced ferredoxin + Acetyl-CoA + CO2 + 2 H+ <=> 2 Oxidized ferredoxin + Pyruvate + CoA (R01196, EC 1.2.7.1, 1.2.7.11). Catalysed by pyruvate ferredoxin oxidoreductase alpha subunit: porA1 (HLASA_0490), korA (HLASA_1456); pyruvate ferredoxin oxidoreductase beta subunit: porB1 (HLASA_0489), korB (HLASA_1457); pyruvate ferredoxin oxidoreductase delta subunit: porD (HLASA_0491); pyruvate ferredoxin oxidoreductase gamma subunit: porG (HLASA_0492); 2-oxoglutarate/2-oxoacid ferredoxin oxidoreductase subunit alpha: porA2; 2-oxoglutarate/2-oxoacid ferredoxin oxidoreductase subunit beta: porB2.
Step 2: Pyruvate => Phosphoenolpyruvate. ATP + Pyruvate + H2O <=> AMP + Phosphoenolpyruvate + Orthophosphate (R00199, EC 2.7.9.2). Catalysed by pyruvate, water dikinase: ppsA (HLASA_0639).
Step 3: Phosphoenolpyruvate => Oxaloacetate. Reaction R00345. No gene is listed for this step.
Step 4: Oxaloacetate <=> (S)-Malate. Reaction R00342 (mdhA), as in step 10 of module M00009.
Step 5: (S)-Malate <=> Fumarate. Reaction R01082 (fumC), as in step 9 of module M00009.
Step 6: Fumarate <=> Succinate. Reaction R02164 (sdhA, sdhB, sdhC, sdhD), as in step 8 of module M00009.
Step 7: Succinate <=> Succinyl-CoA. Reaction R00405 (sucD, sucC), as in step 7 of module M00009.
Step 8: Succinyl-CoA <=> 2-Oxoglutarate. Reaction R01197 (porA2, porB2), as in the alternative to steps 4-5 of module M00009.
Step 9: 2-Oxoglutarate <=> Isocitrate. Reaction R00267 (icd), as in step 3 of module M00009.
Step 10: Isocitrate => cis-Aconitate. Reaction R01900 (acnA), as in step 2 of module M00009.
Step 11: cis-Aconitate => Citrate. Reaction R01325 (acnA), as in step 2 of module M00009.
Step 12: Citrate => (3S)-Citryl-CoA. Reaction R01322. No gene is listed for this step.
Step 13: (3S)-Citryl-CoA => Oxaloacetate + Acetyl-CoA. Reaction R00354. No gene is listed for this step.

## Formaldehyde assimilation, serine pathway (module M00346, partly present)
Step 1: Glycine => L-Serine. 5,10-Methylenetetrahydrofolate + Glycine + H2O <=> Tetrahydrofolate + L-Serine (R00945, EC 2.1.2.1). Catalysed by glycine hydroxymethyltransferase: glyA (HLASA_1378).
Step 2: L-Serine => Hydroxypyruvate. L-Serine + Glyoxylate <=> Hydroxypyruvate + Glycine (R00588, EC 2.6.1.45). Catalysed by alanine-glyoxylate transaminase / serine-glyoxylate transaminase / serine-pyruvate transaminase: HLASA_1658.
Step 3: Hydroxypyruvate => D-Glycerate. Reaction R01388. No gene is listed for this step.
Step 4: D-Glycerate => 2-Phospho-D-glycerate. D-Glycerate + ATP <=> 2-Phospho-D-glycerate + ADP (R08572, EC 2.7.1.165). Catalysed by glycerate 2-kinase: gckA (HLASA_0659).
Step 5: 2-Phospho-D-glycerate <=> Phosphoenolpyruvate. Reaction R00658 (eno), as in step 5 of module M00002.
Step 6: Phosphoenolpyruvate => Oxaloacetate. Reaction R00345. No gene is listed for this step.
Step 7: Oxaloacetate <=> (S)-Malate. Reaction R00342 (mdhA), as in step 10 of module M00009.
Step 8: (S)-Malate => L-Malyl-CoA. Reaction R01256. No gene is listed for this step.
Step 9: L-Malyl-CoA <=> Glyoxylate. Reaction R00473 (aceB), as in step 5 of module M00012.
Step 10: Glyoxylate => Glycine. Reaction R00588 (HLASA_1658), as in step 2 of module M00346.

## Methylcitrate cycle (module M00982, partly present)
Step 1: Oxaloacetate + Propanoyl-CoA <=> 2-Methylcitrate. Reaction R00931. No gene is listed for this step.
Step 2: 2-Methylcitrate => 2-Methyl-trans-aconitate. Reaction R11263. No gene is listed for this step.
Step 3: 2-Methyl-trans-aconitate => (Z)-But-2-ene-1,2,3-tricarboxylate. Reaction R11264. No gene is listed for this step.
Alternative to steps 2-3: 2-Methylcitrate => (Z)-But-2-ene-1,2,3-tricarboxylate. 2-Methylcitrate <=> (Z)-But-2-ene-1,2,3-tricarboxylate + H2O (R04424, EC 4.2.1.79). Catalysed by 2-methylcitrate dehydratase: prpD (HLASA_1086).
Step 4: (Z)-But-2-ene-1,2,3-tricarboxylate <=> (2S,3R)-3-Hydroxybutane-1,2,3-tricarboxylate. (2S,3R)-3-Hydroxybutane-1,2,3-tricarboxylate <=> (Z)-But-2-ene-1,2,3-tricarboxylate + H2O (R04425, EC 4.2.1.99). Catalysed by aconitate hydratase A / 2-methylisocitrate dehydratase: acnA.
Step 5: (2S,3R)-3-Hydroxybutane-1,2,3-tricarboxylate <=> Succinate. (2S,3R)-3-Hydroxybutane-1,2,3-tricarboxylate <=> Pyruvate + Succinate (R00409, EC 4.1.3.30). Catalysed by isocitrate/methylisocitrate lyase: aceA.
Step 6: Succinate <=> Fumarate. Reaction R02164 (sdhA, sdhB, sdhC, sdhD), as in step 8 of module M00009.
Step 7: Fumarate <=> (S)-Malate. Reaction R01082 (fumC), as in step 9 of module M00009.
Step 8: (S)-Malate <=> Oxaloacetate. Reaction R00342 (mdhA), as in step 10 of module M00009.

## Pentose phosphate pathway, oxidative phase, glucose-6P => ribulose-5P (module M00006, partly present)
Step 1: beta-D-Glucose 6-phosphate => D-Glucono-1,5-lactone 6-phosphate. beta-D-Glucose 6-phosphate + NAD+ <=> D-Glucono-1,5-lactone 6-phosphate + NADH + H+ (R10907, EC 1.1.1.388). Catalysed by NAD+ dependent glucose-6-phosphate dehydrogenase: HLASA_0476.
Step 2: D-Glucono-1,5-lactone 6-phosphate => 6-Phospho-D-gluconate. Reaction R02035. No gene is listed for this step.
Step 3: 6-Phospho-D-gluconate => D-Ribulose 5-phosphate. 6-Phospho-D-gluconate + NADP+ <=> D-Ribulose 5-phosphate + CO2 + NADPH + H+ (R01528, EC 1.1.1.44). Catalysed by 6-phosphogluconate dehydrogenase: gndA (HLASA_0275). Alternatively: 6-Phospho-D-gluconate + NAD+ <=> D-Ribulose 5-phosphate + CO2 + NADH + H+ (R10221, EC 1.1.1.343). Catalysed by 6-phosphogluconate dehydrogenase: gndA.

## Serine biosynthesis, glycerate-3P => serine (module M00020, partly present)
Step 1: 3-Phospho-D-glycerate => 3-Phosphonooxypyruvate. 3-Phospho-D-glycerate + NAD+ <=> 3-Phosphonooxypyruvate + NADH + H+ (R01513, EC 1.1.1.95). Catalysed by D-3-phosphoglycerate dehydrogenase / 2-oxoglutarate reductase: serA2 (HLASA_2184).
Step 2: 3-Phosphonooxypyruvate => O-Phospho-L-serine. Reaction R04173. No gene is listed for this step.
Step 3: O-Phospho-L-serine => L-Serine. O-Phospho-L-serine + H2O <=> L-Serine + Orthophosphate (R00582, EC 3.1.3.3). Catalysed by phosphoserine phosphatase: pspH2 (HLASA_2185).

## Further reactions
Acetyl-CoA => Malonyl-CoA. ATP + Acetyl-CoA + HCO3- <=> ADP + Orthophosphate + Malonyl-CoA (R00742, EC 6.4.1.2). Catalysed by acetyl-CoA/propionyl-CoA/long-chain acyl-CoA carboxylase, biotin carboxylase, biotin carboxyl carrier protein: accC (HLASA_1683); acetyl-CoA/propionyl-CoA carboxylase carboxyl transferase subunit: accD (HLASA_1685).
Propanoyl-CoA => (S)-Methylmalonyl-CoA. ATP + Propanoyl-CoA + HCO3- <=> ADP + Orthophosphate + (S)-Methylmalonyl-CoA (R01859, EC 6.4.1.3). Catalysed by acetyl-CoA/propionyl-CoA/long-chain acyl-CoA carboxylase, biotin carboxylase, biotin carboxyl carrier protein: accC; acetyl-CoA/propionyl-CoA carboxylase carboxyl transferase subunit: accD.
Crotonoyl-CoA <=> (S)-3-Hydroxybutanoyl-CoA. (S)-3-Hydroxybutanoyl-CoA <=> Crotonoyl-CoA + H2O (R03026, EC 4.2.1.150). Catalysed by short-chain-enoyl-CoA hydratase: hbd2 (HLASA_0726).
Acetoacetyl-CoA <=> Acetyl-CoA. 2 Acetyl-CoA <=> CoA + Acetoacetyl-CoA (R00238, EC 2.3.1.9). Catalysed by acetyl-CoA C-acetyltransferase: acaB (HLASA_1325).
D-Ribulose 1,5-bisphosphate => 2-Phosphoglycolate + 3-Phospho-D-glycerate. D-Ribulose 1,5-bisphosphate + Oxygen <=> 3-Phospho-D-glycerate + 2-Phosphoglycolate (R03140, EC 4.1.1.39). Catalysed by ribulose-bisphosphate carboxylase large chain: rbcL.
Glyoxylate + L-Glutamate => 2-Oxoglutarate + Glycine. Glycine + 2-Oxoglutarate <=> Glyoxylate + L-Glutamate (R00372, EC 2.6.1.44). Catalysed by alanine-glyoxylate transaminase / serine-glyoxylate transaminase / serine-pyruvate transaminase: HLASA_1658.
Glyoxylate => Glycine. L-Alanine + Glyoxylate <=> Pyruvate + Glycine (R00369, EC 2.6.1.44). Catalysed by alanine-glyoxylate transaminase / serine-glyoxylate transaminase / serine-pyruvate transaminase: HLASA_1658.
5-Formyl-5,6,7,8-tetrahydromethanopterin <=> 5,10-Methenyltetrahydromethanopterin. 5,10-Methenyltetrahydromethanopterin + H2O <=> 5-Formyl-5,6,7,8-tetrahydromethanopterin + H+ (R03464, EC 3.5.4.27). Catalysed by methenyltetrahydromethanopterin cyclohydrolase: HLASA_1791.
5,10-Methylenetetrahydromethanopterin => 5-Methyl-5,6,7,8-tetrahydromethanopterin. 5,10-Methylenetetrahydromethanopterin + Reduced coenzyme F420 <=> 5-Methyl-5,6,7,8-tetrahydromethanopterin + Coenzyme F420 (R04464, EC 1.5.98.2). Catalysed by 5,10-methylenetetrahydromethanopterin reductase: mer (HLASA_0415).
Acetate => Acetyl-CoA. ATP + Acetate + CoA <=> AMP + Diphosphate + Acetyl-CoA (R00235, EC 6.2.1.1). Catalysed by acetyl-CoA synthetase: acs1 (HLASA_0397), acs2 (HLASA_0399).
Formate + Tetrahydrofolate => 10-Formyltetrahydrofolate. Tetrahydrofolate + Formate + ATP <=> ADP + Orthophosphate + 10-Formyltetrahydrofolate (R00943, EC 6.3.4.3). Catalysed by formate--tetrahydrofolate ligase: HLASA_2083.
10-Formyltetrahydrofolate => 5,10-Methenyltetrahydrofolate. 5,10-Methenyltetrahydrofolate + H2O <=> 10-Formyltetrahydrofolate + H+ (R01655, EC 3.5.4.9). Catalysed by methylenetetrahydrofolate dehydrogenase (NADP+) / methenyltetrahydrofolate cyclohydrolase: folD (HLASA_1379).
5,10-Methenyltetrahydrofolate => 5,10-Methylenetetrahydrofolate. 5,10-Methylenetetrahydrofolate + NADP+ <=> 5,10-Methenyltetrahydrofolate + NADPH (R01220, EC 1.5.1.5). Catalysed by methylenetetrahydrofolate dehydrogenase (NADP+) / methenyltetrahydrofolate cyclohydrolase: folD.
(S)-Malate <=> Pyruvate + CO2. (S)-Malate + NADP+ <=> Pyruvate + CO2 + NADPH + H+ (R00216, EC 1.1.1.40). Catalysed by malate dehydrogenase (oxaloacetate-decarboxylating)(NADP+): HLASA_1710.
D-Ribose 5-phosphate <=> 5-Phospho-alpha-D-ribose 1-diphosphate. ATP + D-Ribose 5-phosphate <=> AMP + 5-Phospho-alpha-D-ribose 1-diphosphate (R01049, EC 2.7.6.1). Catalysed by ribose-phosphate pyrophosphokinase: prsA (HLASA_0142).
2-Oxoglutarate <=> L-Glutamate. L-Glutamate + NADP+ + H2O <=> 2-Oxoglutarate + Ammonia + NADPH + H+ (R00248, EC 1.4.1.3). Catalysed by glutamate dehydrogenase (NAD(P)+): gdhA1 (HLASA_0488), gdhA2 (HLASA_1232).
D-Glyceraldehyde => D-Glycerate. D-Glyceraldehyde + H2O + Oxidized ferredoxin <=> D-Glycerate + H+ + Reduced ferredoxin (R08571, EC 1.2.7.5). Catalysed by aldehyde:ferredoxin oxidoreductase: HLASA_1801, HLASA_1817, HLASA_1943.
Pyruvate => Acetyl-CoA. Pyruvate + CoA + NAD+ <=> Acetyl-CoA + CO2 + NADH + H+ (R00209, EC 1.2.1.104). Catalysed by dihydrolipoyl dehydrogenase: lpdA2.
2-Oxoglutarate => Succinyl-CoA. 2-Oxoglutarate + CoA + NAD+ <=> Succinyl-CoA + CO2 + NADH + H+ (R08549, EC 1.2.1.105). Catalysed by dihydrolipoyl dehydrogenase: lpdA2.
alpha-D-Glucose 6-phosphate <=> beta-D-Fructose 6-phosphate (R02740, EC 5.3.1.9). Catalysed by glucose-6-phosphate isomerase: pgi.
L-Serine => Ammonia + Pyruvate. L-Serine <=> Pyruvate + Ammonia (R00220, EC 4.3.1.19). Catalysed by threonine dehydratase: ilvA (HLASA_0234).
Ammonia => Carbamoyl phosphate. ATP + Ammonia + HCO3- <=> ADP + Carbamoyl phosphate + H2O (R00150, EC 2.7.2.2). Catalysed by carbamate kinase: arcC (HLASA_0792).

## Modules complete in this genome
Cysteine biosynthesis, serine => cysteine (M00021)
Citrate cycle, first carbon oxidation, oxaloacetate => 2-oxoglutarate (M00010)
Citrate cycle, second carbon oxidation, 2-oxoglutarate => oxaloacetate (M00011)
Glyoxylate cycle (M00012)
Glycolysis, core module involving three-carbon compounds (M00002)
PRPP biosynthesis, ribose-5P => PRPP (M00005)
Citrate cycle (TCA cycle, Krebs cycle) (M00009)
Glycine cleavage system (M00621)
Pyruvate oxidation, pyruvate => acetyl-CoA (M00307)
